# 2-Oxocarboxylic acid metabolism - Acinetobacter portensis
KEGG pathway apot01210
Organism: Acinetobacter portensis (Prokaryotes > Bacteria > other Gammaproteobacteria > Acinetobacter)
Projected from a reference pathway through KEGG orthologs, so not all of it need apply to this organism.
Class: Pathway map

## Valine/isoleucine biosynthesis, pyruvate => valine / 2-oxobutanoate => isoleucine (module M00019, complete in this genome)
1. Pyruvate => (S)-2-Acetolactate. (S)-2-Acetolactate + CO2 <=> 2 Pyruvate (R00226, EC 2.2.1.6). Catalysed by acetolactate synthase I/II/III large subunit: MZO21_02400; acetolactate synthase I/III small subunit: ilvN (MZO21_02405).
2. (S)-2-Acetolactate <=> 3-Hydroxy-3-methyl-2-oxobutanoic acid (R05071, EC 1.1.1.86). Catalysed by ketol-acid reductoisomerase: ilvC (MZO21_02410).
3. 3-Hydroxy-3-methyl-2-oxobutanoic acid => (R)-2,3-Dihydroxy-3-methylbutanoate. (R)-2,3-Dihydroxy-3-methylbutanoate + NADP+ <=> 3-Hydroxy-3-methyl-2-oxobutanoic acid + NADPH + H+ (R04440, EC 1.1.1.86). Catalysed by ketol-acid reductoisomerase: ilvC.
- Alternative to steps 2-3: (S)-2-Acetolactate => (R)-2,3-Dihydroxy-3-methylbutanoate. (R)-2,3-Dihydroxy-3-methylbutanoate + NADP+ <=> (S)-2-Acetolactate + NADPH + H+ (R04439, EC 1.1.1.86). Catalysed by ketol-acid reductoisomerase: ilvC.
4. (R)-2,3-Dihydroxy-3-methylbutanoate => 3-Methyl-2-oxobutanoic acid. (R)-2,3-Dihydroxy-3-methylbutanoate <=> 3-Methyl-2-oxobutanoic acid + H2O (R04441, EC 4.2.1.9). Catalysed by dihydroxy-acid dehydratase: ilvD (MZO21_12550).
5. 3-Methyl-2-oxobutanoic acid <=> L-Valine. L-Valine + 2-Oxoglutarate <=> 3-Methyl-2-oxobutanoic acid + L-Glutamate (R01214, EC 2.6.1.42). Catalysed by branched-chain amino acid aminotransferase: MZO21_10310.
6. New starting compound: 2-Oxobutanoate => (S)-2-Aceto-2-hydroxybutanoate. Pyruvate + 2-Oxobutanoate <=> (S)-2-Aceto-2-hydroxybutanoate + CO2 (R08648, EC 2.2.1.6). Catalysed by acetolactate synthase I/II/III large subunit: MZO21_02400; acetolactate synthase I/III small subunit: ilvN.
7. (S)-2-Aceto-2-hydroxybutanoate <=> (R)-3-Hydroxy-3-methyl-2-oxopentanoate (R05069, EC 1.1.1.86). Catalysed by ketol-acid reductoisomerase: ilvC.
8. (R)-3-Hydroxy-3-methyl-2-oxopentanoate => (R)-2,3-Dihydroxy-3-methylpentanoate. (R)-2,3-Dihydroxy-3-methylpentanoate + NADP+ <=> (R)-3-Hydroxy-3-methyl-2-oxopentanoate + NADPH + H+ (R05068, EC 1.1.1.86). Catalysed by ketol-acid reductoisomerase: ilvC.
9. (R)-2,3-Dihydroxy-3-methylpentanoate => (S)-3-Methyl-2-oxopentanoic acid. (R)-2,3-Dihydroxy-3-methylpentanoate <=> (S)-3-Methyl-2-oxopentanoic acid + H2O (R05070, EC 4.2.1.9). Catalysed by dihydroxy-acid dehydratase: ilvD.
10. (S)-3-Methyl-2-oxopentanoic acid <=> L-Isoleucine. L-Isoleucine + 2-Oxoglutarate <=> (S)-3-Methyl-2-oxopentanoic acid + L-Glutamate (R02199, EC 2.6.1.42). Catalysed by branched-chain amino acid aminotransferase: MZO21_10310.

## Citrate cycle, first carbon oxidation, oxaloacetate => 2-oxoglutarate (module M00010, complete in this genome)
1. Oxaloacetate + Acetyl-CoA => Citrate. Citrate + CoA <=> Acetyl-CoA + H2O + Oxaloacetate (R00351, EC 2.3.3.1, 2.3.3.5). Catalysed by citrate synthase: gltA (MZO21_09085); 2-methylcitrate synthase: prpC (MZO21_06720).
2. Citrate => Isocitrate. Citrate <=> cis-Aconitate + H2O (R01325, EC 4.2.1.3). Catalysed by aconitate hydratase 2 / 2-methylisocitrate dehydratase: MZO21_06665. Then: Isocitrate <=> cis-Aconitate + H2O (R01900, EC 4.2.1.3). Catalysed by aconitate hydratase 2 / 2-methylisocitrate dehydratase: MZO21_06665. Alternatively: Citrate <=> Isocitrate (R01324, EC 4.2.1.3). Catalysed by aconitate hydratase 2 / 2-methylisocitrate dehydratase: MZO21_06665.
3. Isocitrate => 2-Oxoglutarate. Isocitrate + NADP+ <=> Oxalosuccinate + NADPH + H+ (R01899, EC 1.1.1.42). Catalysed by isocitrate dehydrogenase: MZO21_05275. Then: Oxalosuccinate <=> 2-Oxoglutarate + CO2 (R00268, EC 1.1.1.42). Catalysed by isocitrate dehydrogenase: MZO21_05275. Alternatively: Isocitrate + NADP+ <=> 2-Oxoglutarate + CO2 + NADPH + H+ (R00267, EC 1.1.1.42). Catalysed by isocitrate dehydrogenase: MZO21_05275.

## Ornithine biosynthesis, glutamate => ornithine (module M00028, complete in this genome)
1. L-Glutamate => N-Acetyl-L-glutamate. Acetyl-CoA + L-Glutamate <=> CoA + N-Acetyl-L-glutamate (R00259, EC 2.3.1.1). Catalysed by glutamate N-acetyltransferase / amino-acid N-acetyltransferase: argJ (MZO21_10055); amino-acid N-acetyltransferase: argA (MZO21_00170).
2. N-Acetyl-L-glutamate => N-Acetyl-L-glutamate 5-phosphate. ATP + N-Acetyl-L-glutamate <=> ADP + N-Acetyl-L-glutamate 5-phosphate (R02649, EC 2.7.2.8). Catalysed by acetylglutamate kinase: argB (MZO21_09600).
3. N-Acetyl-L-glutamate 5-phosphate => N-Acetyl-L-glutamate 5-semialdehyde. N-Acetyl-L-glutamate 5-semialdehyde + Orthophosphate + NADP+ <=> N-Acetyl-L-glutamate 5-phosphate + NADPH + H+ (R03443, EC 1.2.1.38). Catalysed by N-acetyl-gamma-glutamyl-phosphate reductase: argC (MZO21_06140).
4. N-Acetyl-L-glutamate 5-semialdehyde => N-Acetylornithine. N-Acetylornithine + 2-Oxoglutarate <=> N-Acetyl-L-glutamate 5-semialdehyde + L-Glutamate (R02283, EC 2.6.1.11). Catalysed by acetylornithine/N-succinyldiaminopimelate aminotransferase: MZO21_05190.
5. N-Acetylornithine => L-Ornithine. N-Acetylornithine + H2O <=> Acetate + L-Ornithine (R00669, EC 3.5.1.16). Catalysed by acetylornithine deacetylase: argE (MZO21_07655). Alternatively: N-Acetylornithine + L-Glutamate <=> L-Ornithine + N-Acetyl-L-glutamate (R02282, EC 2.3.1.35). Catalysed by glutamate N-acetyltransferase / amino-acid N-acetyltransferase: argJ.

## Leucine biosynthesis, 2-oxoisovalerate => 2-oxoisocaproate (module M00432, complete in this genome)
1. 3-Methyl-2-oxobutanoic acid + Acetyl-CoA => alpha-Isopropylmalate. alpha-Isopropylmalate + CoA <=> Acetyl-CoA + 3-Methyl-2-oxobutanoic acid + H2O (R01213, EC 2.3.3.13). Catalysed by 2-isopropylmalate synthase: leuA (MZO21_10680).
2. alpha-Isopropylmalate => (2R,3S)-3-Isopropylmalate. alpha-Isopropylmalate <=> 2-Isopropylmaleate + H2O (R03968, EC 4.2.1.33). Catalysed by 3-isopropylmalate/(R)-2-methylmalate dehydratase large subunit: leuC (MZO21_01890); 3-isopropylmalate/(R)-2-methylmalate dehydratase small subunit: leuD (MZO21_01895). Then: (2R,3S)-3-Isopropylmalate <=> 2-Isopropylmaleate + H2O (R04001, EC 4.2.1.33). Catalysed by 3-isopropylmalate/(R)-2-methylmalate dehydratase large subunit: leuC; 3-isopropylmalate/(R)-2-methylmalate dehydratase small subunit: leuD.
3. (2R,3S)-3-Isopropylmalate => 4-Methyl-2-oxopentanoate. (2R,3S)-3-Isopropylmalate + NAD+ <=> (2S)-2-Isopropyl-3-oxosuccinate + NADH + H+ (R04426, EC 1.1.1.85). Catalysed by 3-isopropylmalate dehydrogenase: leuB (MZO21_01905). Then: 4-Methyl-2-oxopentanoate + CO2 <=> (2S)-2-Isopropyl-3-oxosuccinate (R01652). Non-enzymatic.

## Ectoine biosynthesis, aspartate => ectoine (module M00033, partly present)
1. L-Aspartate => 4-Phospho-L-aspartate. ATP + L-Aspartate <=> ADP + 4-Phospho-L-aspartate (R00480, EC 2.7.2.4). Catalysed by aspartate kinase: MZO21_05320.
2. 4-Phospho-L-aspartate => L-Aspartate 4-semialdehyde. L-Aspartate 4-semialdehyde + Orthophosphate + NADP+ <=> 4-Phospho-L-aspartate + NADPH + H+ (R02291, EC 1.2.1.11). Catalysed by aspartate-semialdehyde dehydrogenase: asd (MZO21_01940).
3. L-Aspartate 4-semialdehyde => L-2,4-Diaminobutanoate. L-Glutamate + L-Aspartate 4-semialdehyde <=> 2-Oxoglutarate + L-2,4-Diaminobutanoate (R06977, EC 2.6.1.76). Catalysed by diaminobutyrate-2-oxoglutarate transaminase: MZO21_05065.
4. L-2,4-Diaminobutanoate => N(gamma)-Acetyldiaminobutyrate. Reaction R06978. No gene is listed for this step.
5. N(gamma)-Acetyldiaminobutyrate => Ectoine. Reaction R06979. No gene is listed for this step.

## Isoleucine biosynthesis, pyruvate => 2-oxobutanoate (module M00535, partly present)
1. Pyruvate => (R)-2-Methylmalate. Reaction R07399. No gene is listed for this step.
2. (R)-2-Methylmalate => 2-Methylmaleate. (R)-2-Methylmalate <=> 2-Methylmaleate + H2O (R03896, EC 4.2.1.35). Catalysed by 3-isopropylmalate/(R)-2-methylmalate dehydratase large subunit: leuC; 3-isopropylmalate/(R)-2-methylmalate dehydratase small subunit: leuD.
3. 2-Methylmaleate => D-erythro-3-Methylmalate. 2-Methylmaleate + H2O <=> D-erythro-3-Methylmalate (R03898, EC 4.2.1.35). Catalysed by 3-isopropylmalate/(R)-2-methylmalate dehydratase large subunit: leuC; 3-isopropylmalate/(R)-2-methylmalate dehydratase small subunit: leuD.
4. D-erythro-3-Methylmalate => 2-Oxobutanoate. 2-Oxobutanoate + CO2 + NADH + H+ <=> D-erythro-3-Methylmalate + NAD+ (R00994, EC 1.1.1.85). Catalysed by 3-isopropylmalate dehydrogenase: leuB.

## Further reactions
- 2-Oxoglutarate <=> L-Glutamate. L-Alanine + 2-Oxoglutarate <=> Pyruvate + L-Glutamate (R00258, EC 2.6.1.2). Catalysed by alanine-synthesizing transaminase: MZO21_07800.
- Links 2-Oxoglutarate + L-Phenylalanine and L-Glutamate + Phenylpyruvate. L-Phenylalanine + 2-Oxoglutarate <=> Phenylpyruvate + L-Glutamate (R00694, EC 2.6.1.1). Catalysed by aspartate aminotransferase: MZO21_04965.
- Links 2-Oxoglutarate + L-Tyrosine and L-Glutamate + 3-(4-Hydroxyphenyl)pyruvate. L-Tyrosine + 2-Oxoglutarate <=> 3-(4-Hydroxyphenyl)pyruvate + L-Glutamate (R00734, EC 2.6.1.1). Catalysed by aspartate aminotransferase: MZO21_04965.
- 2-Oxoglutarate => Succinyl-CoA. 2-Oxoglutarate + CoA + NAD+ <=> Succinyl-CoA + CO2 + NADH + H+ (R08549, EC 1.2.1.105). Catalysed by 2-oxoglutarate dehydrogenase E1 component: MZO21_09060; dihydrolipoyl dehydrogenase: MZO21_02235, lpdA (MZO21_09050); 2-oxoglutarate dehydrogenase E2 component (dihydrolipoamide succinyltransferase): odhB (MZO21_09055).
- 2-Oxoadipate => Glutaryl-CoA. 2-Oxoadipate + CoA + NAD+ <=> Glutaryl-CoA + CO2 + NADH + H+ (R01933, EC 1.2.1.-). Catalysed by dihydrolipoyl dehydrogenase: MZO21_02235, lpdA; 2-oxoglutarate dehydrogenase E2 component (dihydrolipoamide succinyltransferase): odhB.
- Pyruvate => Acetyl-CoA. Pyruvate + CoA + NAD+ <=> Acetyl-CoA + CO2 + NADH + H+ (R00209, EC 1.2.1.104). Catalysed by pyruvate dehydrogenase E1 component: aceE (MZO21_00640); dihydrolipoyl dehydrogenase: MZO21_02235, lpdA; pyruvate dehydrogenase E2 component (dihydrolipoyllysine-residue acetyltransferase): MZO21_00645.
- 3-Methyl-2-oxobutanoic acid => 2-Methylpropanoyl-CoA. 3-Methyl-2-oxobutanoic acid + CoA + NAD+ <=> 2-Methylpropanoyl-CoA + CO2 + NADH + H+ (R01210, EC 1.2.1.25). Catalysed by dihydrolipoyl dehydrogenase: MZO21_02235, lpdA.
- 2-Oxobutanoate <=> (S)-2-Aminobutanoate. (S)-2-Aminobutanoate + 2-Oxoglutarate <=> 2-Oxobutanoate + L-Glutamate (R10991, EC 2.6.1.42). Catalysed by branched-chain amino acid aminotransferase: MZO21_10310.
- (S)-3-Methyl-2-oxopentanoic acid => (S)-2-Methylbutanoyl-CoA. (S)-3-Methyl-2-oxopentanoic acid + CoA + NAD+ <=> (S)-2-Methylbutanoyl-CoA + CO2 + NADH + H+ (R03171, EC 1.2.1.25). Catalysed by dihydrolipoyl dehydrogenase: MZO21_02235, lpdA.
- Oxaloacetate <=> L-Aspartate. L-Aspartate + 2-Oxoglutarate <=> Oxaloacetate + L-Glutamate (R00355, EC 2.6.1.1). Catalysed by aspartate aminotransferase: MZO21_04965.
- alpha-Isopropylmalate => (2R,3S)-3-Isopropylmalate. (2R,3S)-3-Isopropylmalate <=> alpha-Isopropylmalate (R10170, EC 4.2.1.33). Catalysed by 3-isopropylmalate/(R)-2-methylmalate dehydratase large subunit: leuC; 3-isopropylmalate/(R)-2-methylmalate dehydratase small subunit: leuD.
- (2R,3S)-3-Isopropylmalate => 4-Methyl-2-oxopentanoate. (2R,3S)-3-Isopropylmalate + NAD+ <=> 4-Methyl-2-oxopentanoate + CO2 + NADH + H+ (R10052, EC 1.1.1.85). Catalysed by 3-isopropylmalate dehydrogenase: leuB.
- 4-Methyl-2-oxopentanoate <=> L-Leucine. L-Leucine + 2-Oxoglutarate <=> 4-Methyl-2-oxopentanoate + L-Glutamate (R01090, EC 2.6.1.42). Catalysed by branched-chain amino acid aminotransferase: MZO21_10310.
- 4-Methyl-2-oxopentanoate => 3-Methylbutanoyl-CoA. 4-Methyl-2-oxopentanoate + CoA + NAD+ <=> 3-Methylbutanoyl-CoA + CO2 + NADH + H+ (R01651, EC 1.2.1.25). Catalysed by dihydrolipoyl dehydrogenase: MZO21_02235, lpdA.
- 2-(2'-Methylthio)ethylmalic acid <=> 3-(2'-Methylthio)ethylmalic acid (R08620, EC 4.2.1.170). Catalysed by 3-isopropylmalate/(R)-2-methylmalate dehydratase large subunit: leuC.
- Links 2-Oxo-5-methylthiopentanoic acid and Homomethionine. 2-Oxo-5-methylthiopentanoic acid + L-Amino acid <=> Homomethionine + 2-Oxo acid (R08622, EC 2.6.1.-). Catalysed by branched-chain amino acid aminotransferase: MZO21_10310.
- 2-(3'-Methylthio)propylmalic acid <=> 3-(3'-Methylthio)propylmalic acid (R08624, EC 4.2.1.170). Catalysed by 3-isopropylmalate/(R)-2-methylmalate dehydratase large subunit: leuC.
- Links 2-Oxo-6-methylthiohexanoic acid and Dihomomethionine. 2-Oxo-6-methylthiohexanoic acid + L-Amino acid <=> Dihomomethionine + 2-Oxo acid (R08626, EC 2.6.1.-). Catalysed by branched-chain amino acid aminotransferase: MZO21_10310.
- 2-(4'-Methylthio)butylmalic acid <=> 3-(4'-Methylthio)butylmalic acid (R08628, EC 4.2.1.170). Catalysed by 3-isopropylmalate/(R)-2-methylmalate dehydratase large subunit: leuC.
- 2-(5'-Methylthio)pentylmalic acid <=> 3-(5'-Methylthio)pentylmalic acid (R08634, EC 4.2.1.170). Catalysed by 3-isopropylmalate/(R)-2-methylmalate dehydratase large subunit: leuC.
- 2-(6'-Methylthio)hexylmalic acid <=> 3-(6'-Methylthio)hexylmalic acid (R08641, EC 4.2.1.170). Catalysed by 3-isopropylmalate/(R)-2-methylmalate dehydratase large subunit: leuC.
- 2-(7'-Methylthio)heptylmalic acid <=> 3-(7'-Methylthio)heptylmalic acid (R08645, EC 4.2.1.170). Catalysed by 3-isopropylmalate/(R)-2-methylmalate dehydratase large subunit: leuC.

## Modules complete in this genome
- Valine/isoleucine biosynthesis, pyruvate => valine / 2-oxobutanoate => isoleucine (M00019)
- Ornithine biosynthesis, glutamate => ornithine (M00028)
- Citrate cycle, first carbon oxidation, oxaloacetate => 2-oxoglutarate (M00010)
- Citrate cycle, second carbon oxidation, 2-oxoglutarate => oxaloacetate (M00011)
- Leucine biosynthesis, 2-oxoisovalerate => 2-oxoisocaproate (M00432)
- Pyruvate oxidation, pyruvate => acetyl-CoA (M00307)
